Pathway: Phosphonate and phosphinate metabolism - Brevundimonas sp. M20
KEGG pathway breu00440
Organism: Brevundimonas sp. M20 (Prokaryotes > Bacteria > Alphaproteobacteria > Brevundimonas)
Genes are placed on KEGG's reference pathway by orthology. The organism may not use every step.
Only part of this genome's gene assignments is listed here.
Class: Metabolism > Metabolism of other amino acids

Natural products containing carbon-phosphorous bonds, so-called C-P compounds, are derivatives of phosphonate and phosphinate with substitution of alkyl group for hydrogen of phosphorus-hydrogen bonds. C-P compounds have been found in many organisms, but only protists and bacteria, mostly Actinobacteria, have biosynthetic capacity. A common reaction in the biosynthetic pathway is C-P bond forming reaction from phosphoenolpyruvate (PEP) to phosphonopyruvate (PnPy) catalyzed by PEP phosphomutase. 2-Aminoethylphosphonate (AEP) is the most abundant C-P compound in the natural world. AEP derivatives include phosphonoprotein, phosphonoglycan, and phosphonolipid. Other known C-P compounds are bioactive substances used in medicine (antibiotics) and agriculture (herbicide) such as fosfomycin, FR-33289, rhizocticin, and bialaphos.

Reactions
  alpha-D-Ribose 1,2-cyclic phosphate 5-phosphate => D-Ribose 1,5-bisphosphate. alpha-D-Ribose 1,2-cyclic phosphate 5-phosphate + H2O <=> D-Ribose 1,5-bisphosphate (R10205, EC 3.1.4.55). Catalysed by phosphoribosyl 1,2-cyclic phosphate phosphodiesterase: FKQ52_09030.
